Organism: Mus musculus
Category: Metabolic

## Summary
A triglyceride (TG, triacylglycerol, TAG, or triacylglyceride) is an ester derived from glycerol and three fatty acids. Triglycerides are the main constituents of body fat in humans and other animals, as well as vegetable fat. They are also present in the blood to enable the bidirectional transference of adipose fat and blood glucose from the liver, and are a major component of human skin oils (Wikipedia). De novo biosynthesis of triglycerides is also known as the phosphatidic acid pathway, and it is mainly associated with the liver and adipose tissue. All membrane-localized enzymes are coloured dark green in the image. First, dihydroxyacetone phosphate (or glycerone phosphate) from glycolysis is used by the cytosolic enzyme glycerol-3-phosphate dehydrogenase [NAD(+)] to synthesize sn-glycerol 3-phosphate. Second, the mitochondrial outer membrane enzyme glycerol-3-phosphate acyltransferase esterifies an acyl-group to the sn-1 position of sn-glycerol 3-phosphate to form 1-acyl-sn-glycerol 3-phosphate (lysophosphatidic acid or LPA). The next three steps are localized to the endoplasmic reticulum membrane. The enzyme 1-acyl-sn-glycerol-3-phosphate acyltransferase converts LPA into phosphatidic acid (1,2-diacyl-sn-glycerol 3-phosphate) by esterifying an acyl-group to the sn-2 position of the glycerol backbone. Next, magnesium-dependent phosphatidate phosphatase catalyzes the conversion of phosphatidic acid into diacylglycerol. Last, the enzyme diacylglycerol O-acyltransferase synthesizes triacylglycerol from diacylglycerol and a fatty acyl-CoA.

## Reactions and transport
1. NADH + Dihydroxyacetone phosphate + Hydrogen Ion => NAD + Glycerol 3-phosphate; enzyme: Glycerol-3-phosphate dehydrogenase [NAD(+)], cytoplasmic (Gpd1)
2. Oleoyl-CoA + Glycerol 3-phosphate => Coenzyme A + LPA(18:1(9Z)/0:0); enzyme: Glycerol-3-phosphate acyltransferase 1, mitochondrial (Gpam)
3. Transport: LPA(18:1(9Z)/0:0) [Mitochondrial Outer Membrane] => LPA(18:1(9Z)/0:0) [Endoplasmic Reticulum Membrane]
4. LPA(18:1(9Z)/0:0) + gamma-Linolenoyl-CoA => Coenzyme A + PA(18:1(9Z)/18:3(6Z,9Z,12Z)); enzyme: 1-acyl-sn-glycerol-3-phosphate acyltransferase beta (Agpat2)
5. Water + PA(18:1(9Z)/18:3(6Z,9Z,12Z)) => DG(18:1(9Z)/18:3(6Z,9Z,12Z)/0:0) + Phosphate; enzyme: Phosphatidate phosphatase LPIN1 (Lpin1)
6. DG(18:1(9Z)/18:3(6Z,9Z,12Z)/0:0) + Eicosadienoyl-CoA => Coenzyme A + TG(18:1(9Z)/18:3(6Z,9Z,12Z)/20:2(11Z,14Z)); enzyme: Diacylglycerol O-acyltransferase 1 (Dgat1)

## Linked pathways
Glycolysis via Dihydroxyacetone phosphate

## Proteins
Diacylglycerol O-acyltransferase 1 (Dgat1, Q9Z2A7); Glycerol-3-phosphate acyltransferase 1, mitochondrial (Gpam, Q61586); Phosphatidate phosphatase LPIN1 (Lpin1, Q91ZP3); 1-acyl-sn-glycerol-3-phosphate acyltransferase beta (Agpat2, Q8K3K7); Glycerol-3-phosphate dehydrogenase [NAD(+)], cytoplasmic (Gpd1, P13707)

## Metabolites
Coenzyme A; DG(18:1(9Z)/18:3(6Z,9Z,12Z)/0:0); Dihydroxyacetone phosphate; Eicosadienoyl-CoA; Glycerol 3-phosphate; Hydrogen Ion; LPA(18:1(9Z)/0:0); NAD; NADH; Oleoyl-CoA; PA(18:1(9Z)/18:3(6Z,9Z,12Z)); Phosphate; TG(18:1(9Z)/18:3(6Z,9Z,12Z)/20:2(11Z,14Z)); Water; gamma-Linolenoyl-CoA

Pathway: De Novo Triacylglycerol Biosynthesis TG(18:1(9Z)/18:3(6Z,9Z,12Z)/20:2(11Z,14Z)) (SMP0066421, PW067431)